One subsystem of GCA_003697165.2 (dienerlab/2026_strain_course), a genome-scale metabolic model of an organism or community that the file does not name: 3 reactions and 4 genes.

1. (R)-Lactate:NAD+ oxidoreductase, EC 1.1.1.28
   NAD + D-Lactate ⇌ H+ + Pyruvate + NADH  (cytosol)
   Genes: CP033092_2_2430
   KEGG R00704; MetaNetX MNXR101037

2. L-Alanine:2-oxoglutarate aminotransferase, EC 2.6.1.2
   2-Oxoglutarate + L-Alanine ⇌ Pyruvate + L-Glutamate  (cytosol)
   Genes: CP033092_2_1416 or CP033092_2_1551
   KEGG R00258; MetaNetX MNXR95698

3. L-Glutamate:NAD+ oxidoreductase (deaminating), EC 1.4.1.3
   H2O + NAD + L-Glutamate ⇌ H+ + NH3 + NADH + 2-Oxoglutarate  (cytosol)
   Genes: CP033092_2_2126
   KEGG R00243; MetaNetX MNXR100085

Subsystem: L-alanine degradation II (to D-lactate)